A KEGG organism pathway
Organism: Polaromonas sp. JS666 (Prokaryotes > Bacteria > Betaproteobacteria > Polaromonas) (part 2 of 9)
Genes are placed on KEGG's reference pathway by orthology. The organism may not use every step.

Reaction sequence 6
10) (S)-3-Methyl-2-oxopentanoic acid <=> L-Isoleucine. L-Isoleucine + 2-Oxoglutarate <=> (S)-3-Methyl-2-oxopentanoic acid + L-Glutamate (R02199, EC 2.6.1.42). Catalysed by branched-chain amino acid aminotransferase: Bpro_0203.

Reaction sequence 7
1) alpha-D-Glucose <=> alpha-D-Glucose 6-phosphate. ATP + alpha-D-Glucose <=> ADP + alpha-D-Glucose 6-phosphate (R01786, EC 2.7.1.2). Catalysed by glucokinase: Bpro_4084.
2) alpha-D-Glucose 6-phosphate <=> D-Fructose 6-phosphate (R13199, EC 5.3.1.9). Catalysed by glucose-6-phosphate isomerase: Bpro_0753.
3) D-Fructose 6-phosphate <=> D-Fructose 1,6-bisphosphate. ATP + D-Fructose 6-phosphate <=> ADP + D-Fructose 1,6-bisphosphate (R00756, EC 2.7.1.11). Catalysed by 6-phosphofructokinase 2: Bpro_2756.
4) D-Fructose 1,6-bisphosphate <=> Glycerone phosphate + D-Glyceraldehyde 3-phosphate (R01068, EC 4.1.2.13). Catalysed by fructose-bisphosphate aldolase, class I: Bpro_4741; fructose-bisphosphate aldolase, class II: Bpro_4630.
5) Glycerone phosphate <=> D-Glyceraldehyde 3-phosphate. D-Glyceraldehyde 3-phosphate <=> Glycerone phosphate (R01015, EC 5.3.1.1). Catalysed by triosephosphate isomerase (TIM): Bpro_3258.
6) D-Glyceraldehyde 3-phosphate <=> 3-Phospho-D-glyceroyl phosphate. D-Glyceraldehyde 3-phosphate + Orthophosphate + NAD+ <=> 3-Phospho-D-glyceroyl phosphate + NADH + H+ (R01061, EC 1.2.1.12). Catalysed by glyceraldehyde 3-phosphate dehydrogenase (phosphorylating): Bpro_4826.
7) 3-Phospho-D-glyceroyl phosphate <=> 3-Phospho-D-glycerate. ATP + 3-Phospho-D-glycerate <=> ADP + 3-Phospho-D-glyceroyl phosphate (R01512, EC 2.7.2.3). Catalysed by phosphoglycerate kinase: Bpro_4635.
8) 3-Phospho-D-glycerate <=> 2-Phospho-D-glycerate. 2-Phospho-D-glycerate <=> 3-Phospho-D-glycerate (R01518, EC 5.4.2.11). Catalysed by 2,3-bisphosphoglycerate-dependent phosphoglycerate mutase: Bpro_0886; 2,3-bisphosphoglycerate-dependent phosphoglycerate mutase: Bpro_4091.
9) 2-Phospho-D-glycerate <=> Phosphoenolpyruvate. 2-Phospho-D-glycerate <=> Phosphoenolpyruvate + H2O (R00658, EC 4.2.1.11). Catalysed by enolase 1/2/3: Bpro_3184.
10) Phosphoenolpyruvate <=> Pyruvate. ATP + Pyruvate <=> ADP + Phosphoenolpyruvate (R00200, EC 2.7.1.40). Catalysed by pyruvate kinase: Bpro_4634.

Reaction sequence 8
1) L-Aspartate <=> 4-Phospho-L-aspartate. ATP + L-Aspartate <=> ADP + 4-Phospho-L-aspartate (R00480, EC 2.7.2.4). Catalysed by aspartate kinase: Bpro_2860.
2) 4-Phospho-L-aspartate <=> L-Aspartate 4-semialdehyde. L-Aspartate 4-semialdehyde + Orthophosphate + NADP+ <=> 4-Phospho-L-aspartate + NADPH + H+ (R02291, EC 1.2.1.11). Catalysed by aspartate-semialdehyde dehydrogenase: Bpro_3612.
3) L-Aspartate 4-semialdehyde <=> (2S,4S)-4-Hydroxy-2,3,4,5-tetrahydrodipicolinate. L-Aspartate 4-semialdehyde + Pyruvate <=> (2S,4S)-4-Hydroxy-2,3,4,5-tetrahydrodipicolinate + H2O (R10147, EC 4.3.3.7). Catalysed by 4-hydroxy-tetrahydrodipicolinate synthase: Bpro_0687, Bpro_2195, Bpro_2209, Bpro_3170, Bpro_3814.
4) (2S,4S)-4-Hydroxy-2,3,4,5-tetrahydrodipicolinate <=> 2,3,4,5-Tetrahydrodipicolinate. 2,3,4,5-Tetrahydrodipicolinate + NAD+ + H2O <=> (2S,4S)-4-Hydroxy-2,3,4,5-tetrahydrodipicolinate + NADH + H+ (R04198, EC 1.17.1.8). Catalysed by 4-hydroxy-tetrahydrodipicolinate reductase: Bpro_4608. Alternatively: 2,3,4,5-Tetrahydrodipicolinate + NADP+ + H2O <=> (2S,4S)-4-Hydroxy-2,3,4,5-tetrahydrodipicolinate + NADPH + H+ (R04199, EC 1.17.1.8). Catalysed by 4-hydroxy-tetrahydrodipicolinate reductase: Bpro_4608.
5) 2,3,4,5-Tetrahydrodipicolinate <=> N-Succinyl-2-L-amino-6-oxoheptanedioate. Succinyl-CoA + 2,3,4,5-Tetrahydrodipicolinate + H2O <=> CoA + N-Succinyl-2-L-amino-6-oxoheptanedioate (R04365, EC 2.3.1.117). Catalysed by 2,3,4,5-tetrahydropyridine-2,6-dicarboxylate N-succinyltransferase: Bpro_1996.
6) N-Succinyl-2-L-amino-6-oxoheptanedioate <=> N-Succinyl-LL-2,6-diaminoheptanedioate. N-Succinyl-LL-2,6-diaminoheptanedioate + 2-Oxoglutarate <=> N-Succinyl-2-L-amino-6-oxoheptanedioate + L-Glutamate (R04475, EC 2.6.1.17). Catalysed by acetylornithine/N-succinyldiaminopimelate aminotransferase: Bpro_3572; N-succinyldiaminopimelate aminotransferase: Bpro_1997.
7) N-Succinyl-LL-2,6-diaminoheptanedioate <=> LL-2,6-Diaminoheptanedioate. N-Succinyl-LL-2,6-diaminoheptanedioate + H2O <=> Succinate + LL-2,6-Diaminoheptanedioate (R02734, EC 3.5.1.18). Catalysed by succinyl-diaminopimelate desuccinylase: Bpro_1994.
8) LL-2,6-Diaminoheptanedioate <=> meso-2,6-Diaminoheptanedioate (R02735, EC 5.1.1.7). Catalysed by diaminopimelate epimerase: Bpro_1058.
9) meso-2,6-Diaminoheptanedioate <=> L-Lysine. meso-2,6-Diaminoheptanedioate <=> L-Lysine + CO2 (R00451, EC 4.1.1.20). Catalysed by diaminopimelate decarboxylase: Bpro_0777, Bpro_4782.

Reaction sequence 9
1) Cob(II)yrinate a,c diamide <=> Adenosyl cobyrinate a,c diamide. 2 ATP + 2 Cob(II)yrinate a,c diamide + [Reduced NADPH---hemoprotein reductase] <=> 2 Triphosphate + 2 Adenosyl cobyrinate a,c diamide + [Oxidized NADPH---hemoprotein reductase] (R12184, EC 2.5.1.17). Catalysed by cob(I)alamin adenosyltransferase: Bpro_0113; cob(I)alamin adenosyltransferase: Bpro_2764.
2) Adenosyl cobyrinate a,c diamide <=> Adenosyl cobyrinate hexaamide. Adenosyl cobyrinate a,c diamide + 4 L-Glutamine + 4 ATP + 4 H2O <=> Adenosyl cobyrinate hexaamide + 4 L-Glutamate + 4 Orthophosphate + 4 ADP (R05225, EC 6.3.5.10). Catalysed by adenosylcobyric acid synthase: Bpro_2760.
3) Adenosyl cobyrinate hexaamide <=> Adenosyl cobinamide. ATP + Adenosyl cobyrinate hexaamide + (R)-1-Aminopropan-2-ol <=> ADP + Orthophosphate + Adenosyl cobinamide (R07302, EC 6.3.1.10). Catalysed by adenosylcobinamide-phosphate synthase: Bpro_1695, Bpro_2762.
4) Adenosyl cobinamide <=> Adenosyl cobinamide phosphate. Adenosyl cobinamide + ATP <=> Adenosyl cobinamide phosphate + ADP (R05221, EC 2.7.1.156). Catalysed by adenosylcobinamide kinase / adenosylcobinamide-phosphate guanylyltransferase: Bpro_2783. Alternatively: Adenosyl cobinamide + GTP <=> Adenosyl cobinamide phosphate + GDP (R06558, EC 2.7.1.156). Catalysed by adenosylcobinamide kinase / adenosylcobinamide-phosphate guanylyltransferase: Bpro_2783.
Alternative to steps 3-4: Adenosyl cobyrinate hexaamide <=> Adenosyl cobinamide phosphate. Adenosyl cobyrinate hexaamide + D-1-Aminopropan-2-ol O-phosphate + ATP <=> Adenosyl cobinamide phosphate + ADP + Orthophosphate (R06529, EC 6.3.1.10). Catalysed by adenosylcobinamide-phosphate synthase: Bpro_1695, Bpro_2762.
5) Adenosyl cobinamide phosphate <=> Adenosine-GDP-cobinamide. Adenosyl cobinamide phosphate + GTP <=> Adenosine-GDP-cobinamide + Diphosphate (R05222, EC 2.7.7.62). Catalysed by adenosylcobinamide kinase / adenosylcobinamide-phosphate guanylyltransferase: Bpro_2783.
6) New starting compound: Dimethylbenzimidazole <=> N1-(5-Phospho-alpha-D-ribosyl)-5,6-dimethylbenzimidazole. Nicotinate D-ribonucleotide + Dimethylbenzimidazole <=> Nicotinate + N1-(5-Phospho-alpha-D-ribosyl)-5,6-dimethylbenzimidazole + H+ (R04148, EC 2.4.2.21). Catalysed by nicotinate-nucleotide--dimethylbenzimidazole phosphoribosyltransferase: Bpro_0741.
7) N1-(5-Phospho-alpha-D-ribosyl)-5,6-dimethylbenzimidazole <=> alpha-Ribazole. N1-(5-Phospho-alpha-D-ribosyl)-5,6-dimethylbenzimidazole + H2O <=> alpha-Ribazole + Orthophosphate (R04594, EC 3.1.3.73). Catalysed by alpha-ribazole phosphatase: Bpro_0739.
8) Adenosine-GDP-cobinamide + alpha-Ribazole <=> Cobamide coenzyme. Cobamide coenzyme + GMP <=> Adenosine-GDP-cobinamide + alpha-Ribazole (R05223, EC 2.7.8.26). Catalysed by adenosylcobinamide-GDP ribazoletransferase: Bpro_0740.

Reaction sequence 10
1) GTP <=> 2,5-Diamino-6-(5-phospho-D-ribosylamino)pyrimidin-4(3H)-one. GTP + 4 H2O <=> Formate + 2,5-Diamino-6-(5-phospho-D-ribosylamino)pyrimidin-4(3H)-one + 2 Orthophosphate (R00425, EC 3.5.4.25). Catalysed by 3,4-dihydroxy 2-butanone 4-phosphate synthase / GTP cyclohydrolase II: Bpro_2885.
2) 2,5-Diamino-6-(5-phospho-D-ribosylamino)pyrimidin-4(3H)-one <=> 5-Amino-6-(5'-phosphoribosylamino)uracil. 2,5-Diamino-6-(5-phospho-D-ribosylamino)pyrimidin-4(3H)-one + H2O <=> 5-Amino-6-(5'-phosphoribosylamino)uracil + Ammonia (R03459, EC 3.5.4.26). Catalysed by diaminohydroxyphosphoribosylaminopyrimidine deaminase / 5-amino-6-(5-phosphoribosylamino)uracil reductase: Bpro_2883.
3) 5-Amino-6-(5'-phosphoribosylamino)uracil <=> 5-Amino-6-(5'-phospho-D-ribitylamino)uracil. 5-Amino-6-(5'-phospho-D-ribitylamino)uracil + NADP+ <=> 5-Amino-6-(5'-phosphoribosylamino)uracil + NADPH + H+ (R03458, EC 1.1.1.193). Catalysed by diaminohydroxyphosphoribosylaminopyrimidine deaminase / 5-amino-6-(5-phosphoribosylamino)uracil reductase: Bpro_2883.
4) 5-Amino-6-(5'-phospho-D-ribitylamino)uracil <=> 5-Amino-6-(1-D-ribitylamino)uracil. 5-Amino-6-(5'-phospho-D-ribitylamino)uracil + H2O <=> 5-Amino-6-(1-D-ribitylamino)uracil + Orthophosphate (R07280, EC 3.1.3.104). Catalysed by FMN hydrolase / 5-amino-6-(5-phospho-D-ribitylamino)uracil phosphatase: Bpro_2014.
5) New starting compound: D-Ribulose 5-phosphate <=> L-3,4-Dihydroxybutan-2-one 4-phosphate. D-Ribulose 5-phosphate <=> L-3,4-Dihydroxybutan-2-one 4-phosphate + Formate (R07281, EC 4.1.99.12). Catalysed by 3,4-dihydroxy 2-butanone 4-phosphate synthase / GTP cyclohydrolase II: Bpro_2885.
6) 5-Amino-6-(1-D-ribitylamino)uracil + L-3,4-Dihydroxybutan-2-one 4-phosphate <=> 6,7-Dimethyl-8-(D-ribityl)lumazine. 5-Amino-6-(1-D-ribitylamino)uracil + L-3,4-Dihydroxybutan-2-one 4-phosphate <=> 6,7-Dimethyl-8-(D-ribityl)lumazine + 2 H2O + Orthophosphate (R04457, EC 2.5.1.78). Catalysed by 6,7-dimethyl-8-ribityllumazine synthase: Bpro_2886.
7) 6,7-Dimethyl-8-(D-ribityl)lumazine <=> Riboflavin. 2 6,7-Dimethyl-8-(D-ribityl)lumazine <=> Riboflavin + 5-Amino-6-(1-D-ribitylamino)uracil (R00066, EC 2.5.1.9). Catalysed by riboflavin synthase: Bpro_2884.
8) Riboflavin <=> FMN. ATP + Riboflavin <=> ADP + FMN (R00549, EC 2.7.1.26). Catalysed by riboflavin kinase / FMN adenylyltransferase: Bpro_3848.
9) FMN <=> FAD. ATP + FMN <=> Diphosphate + FAD (R00161, EC 2.7.7.2). Catalysed by riboflavin kinase / FMN adenylyltransferase: Bpro_3848.

Reaction sequence 11 (genes listed for only part of it)
1) 5-Phospho-alpha-D-ribose 1-diphosphate <=> 1-(5-Phospho-D-ribosyl)-ATP. 1-(5-Phospho-D-ribosyl)-ATP + Diphosphate <=> ATP + 5-Phospho-alpha-D-ribose 1-diphosphate (R01071, EC 2.4.2.17). Catalysed by ATP phosphoribosyltransferase: Bpro_0803; ATP phosphoribosyltransferase regulatory subunit: Bpro_2598.
2) 1-(5-Phospho-D-ribosyl)-ATP <=> Phosphoribosyl-AMP. 1-(5-Phospho-D-ribosyl)-ATP + H2O <=> Phosphoribosyl-AMP + Diphosphate (R04035, EC 3.6.1.31). Catalysed by phosphoribosyl-ATP pyrophosphohydrolase: Bpro_0811.
3) Phosphoribosyl-AMP <=> 5-(5-Phospho-D-ribosylaminoformimino)-1-(5-phosphoribosyl)-imidazole-4-carboxamide. Phosphoribosyl-AMP + H2O <=> 5-(5-Phospho-D-ribosylaminoformimino)-1-(5-phosphoribosyl)-imidazole-4-carboxamide (R04037, EC 3.5.4.19). Catalysed by phosphoribosyl-AMP cyclohydrolase: Bpro_0810.
4) 5-(5-Phospho-D-ribosylaminoformimino)-1-(5-phosphoribosyl)-imidazole-4-carboxamide <=> N-(5'-Phospho-D-1'-ribulosylformimino)-5-amino-1-(5''-phospho-D-ribosyl)-4-imidazolecarboxamide (R04640, EC 5.3.1.16). Catalysed by phosphoribosylformimino-5-aminoimidazole carboxamide ribotide isomerase: Bpro_0808.
5) N-(5'-Phospho-D-1'-ribulosylformimino)-5-amino-1-(5''-phospho-D-ribosyl)-4-imidazolecarboxamide <=> D-erythro-1-(Imidazol-4-yl)glycerol 3-phosphate. N-(5'-Phospho-D-1'-ribulosylformimino)-5-amino-1-(5''-phospho-D-ribosyl)-4-imidazolecarboxamide + L-Glutamine <=> D-erythro-1-(Imidazol-4-yl)glycerol 3-phosphate + 1-(5'-Phosphoribosyl)-5-amino-4-imidazolecarboxamide + L-Glutamate (R04558, EC 4.3.2.10). Catalysed by imidazole glycerol-phosphate synthase subunit HisF: Bpro_0809; imidazole glycerol-phosphate synthase subunit HisH: Bpro_0807.
6) D-erythro-1-(Imidazol-4-yl)glycerol 3-phosphate <=> 3-(Imidazol-4-yl)-2-oxopropyl phosphate. D-erythro-1-(Imidazol-4-yl)glycerol 3-phosphate <=> 3-(Imidazol-4-yl)-2-oxopropyl phosphate + H2O (R03457, EC 4.2.1.19). Catalysed by imidazoleglycerol-phosphate dehydratase: Bpro_0806.
7) 3-(Imidazol-4-yl)-2-oxopropyl phosphate <=> L-Histidinol phosphate. L-Histidinol phosphate + 2-Oxoglutarate <=> 3-(Imidazol-4-yl)-2-oxopropyl phosphate + L-Glutamate (R03243, EC 2.6.1.9). Catalysed by histidinol-phosphate aminotransferase: Bpro_0805, Bpro_1696, Bpro_2761.
8) L-Histidinol phosphate <=> L-Histidinol. Reaction R03013. No gene is listed for this step.
9) L-Histidinol <=> L-Histidinal. L-Histidinol + NAD+ <=> L-Histidinal + NADH + H+ (R03012, EC 1.1.1.23). Catalysed by histidinol dehydrogenase: Bpro_0804.
10) L-Histidinal <=> L-Histidine. L-Histidinal + H2O + NAD+ <=> L-Histidine + NADH + H+ (R01163, EC 1.1.1.23). Catalysed by histidinol dehydrogenase: Bpro_0804.

Reaction sequence 12
1) L-Leucine <=> 4-Methyl-2-oxopentanoate. L-Leucine + 2-Oxoglutarate <=> 4-Methyl-2-oxopentanoate + L-Glutamate (R01090, EC 2.6.1.42). Catalysed by branched-chain amino acid aminotransferase: Bpro_0203.
2) 4-Methyl-2-oxopentanoate + Enzyme N6-(lipoyl)lysine => [Dihydrolipoyllysine-residue (2-methylpropanoyl)transferase] S-(3-methylbutanoyl)dihydrolipoyllysine. 4-Methyl-2-oxopentanoate + Thiamin diphosphate <=> 3-Methyl-1-hydroxybutyl-ThPP + CO2 (R07601, EC 1.2.4.4). Catalysed by 2-oxoisovalerate dehydrogenase E1 component subunit alpha: Bpro_0273; 2-oxoisovalerate dehydrogenase E1 component subunit beta: Bpro_0274. Then: 3-Methyl-1-hydroxybutyl-ThPP + Enzyme N6-(lipoyl)lysine <=> [Dihydrolipoyllysine-residue (2-methylpropanoyl)transferase] S-(3-methylbutanoyl)dihydrolipoyllysine + Thiamin diphosphate (R07602, EC 1.2.4.4). Catalysed by 2-oxoisovalerate dehydrogenase E1 component subunit alpha: Bpro_0273; 2-oxoisovalerate dehydrogenase E1 component subunit beta: Bpro_0274.
3) [Dihydrolipoyllysine-residue (2-methylpropanoyl)transferase] S-(3-methylbutanoyl)dihydrolipoyllysine <=> 3-Methylbutanoyl-CoA + Enzyme N6-(dihydrolipoyl)lysine. 3-Methylbutanoyl-CoA + Enzyme N6-(dihydrolipoyl)lysine <=> CoA + [Dihydrolipoyllysine-residue (2-methylpropanoyl)transferase] S-(3-methylbutanoyl)dihydrolipoyllysine (R04097, EC 2.3.1.168). Catalysed by 2-oxoisovalerate dehydrogenase E2 component (dihydrolipoyl transacylase): Bpro_0275.
4) Enzyme N6-(dihydrolipoyl)lysine <=> Enzyme N6-(lipoyl)lysine. Reaction R07618 (Bpro_2622, Bpro_2669), as in step 6 of reaction sequence 5.
5) From the product of step 3: 3-Methylbutanoyl-CoA <=> 3-Methylcrotonyl-CoA. 3-Methylbutanoyl-CoA + FAD <=> 3-Methylcrotonyl-CoA + FADH2 (R04095, EC 1.3.8.4, 1.3.8.7). Catalysed by acyl-CoA dehydrogenase: Bpro_0583, Bpro_0590, Bpro_2961, Bpro_5265, Bpro_5275, Bpro_5284; isovaleryl-CoA dehydrogenase: Bpro_4190.
6) 3-Methylcrotonyl-CoA <=> 3-Methylglutaconyl-CoA. ATP + 3-Methylcrotonyl-CoA + HCO3- <=> ADP + Orthophosphate + 3-Methylglutaconyl-CoA (R04138, EC 6.4.1.4). Catalysed by 3-methylcrotonyl-CoA carboxylase alpha subunit: Bpro_4157, Bpro_5266, Bpro_5270; 3-methylcrotonyl-CoA carboxylase beta subunit: Bpro_4160, Bpro_5268, Bpro_5271.
7) 3-Methylglutaconyl-CoA <=> (S)-3-Hydroxy-3-methylglutaryl-CoA. (S)-3-Hydroxy-3-methylglutaryl-CoA <=> 3-Methylglutaconyl-CoA + H2O (R02085, EC 4.2.1.18). Catalysed by methylglutaconyl-CoA hydratase: Bpro_4159, Bpro_5267.
8) (S)-3-Hydroxy-3-methylglutaryl-CoA <=> Acetoacetate. (S)-3-Hydroxy-3-methylglutaryl-CoA <=> Acetyl-CoA + Acetoacetate (R01360, EC 4.1.3.4). Catalysed by hydroxymethylglutaryl-CoA lyase: Bpro_2353, Bpro_4037, Bpro_4155, Bpro_5269.

Reaction sequence 13
1) Oxaloacetate <=> Phosphoenolpyruvate. GTP + Oxaloacetate <=> GDP + Phosphoenolpyruvate + CO2 (R00431, EC 4.1.1.32). Catalysed by phosphoenolpyruvate carboxykinase (GTP): Bpro_0160. Alternatively: ITP + Oxaloacetate <=> IDP + Phosphoenolpyruvate + CO2 (R00726, EC 4.1.1.32). Catalysed by phosphoenolpyruvate carboxykinase (GTP): Bpro_0160.
2) Phosphoenolpyruvate <=> 2-Phospho-D-glycerate. Reaction R00658 (Bpro_3184), as in step 9 of reaction sequence 7.
3) 2-Phospho-D-glycerate <=> 3-Phospho-D-glycerate. Reaction R01518 (Bpro_0886, Bpro_4091), as in step 8 of reaction sequence 7.
4) 3-Phospho-D-glycerate <=> 3-Phospho-D-glyceroyl phosphate. Reaction R01512 (Bpro_4635), as in step 7 of reaction sequence 7.
5) 3-Phospho-D-glyceroyl phosphate <=> D-Glyceraldehyde 3-phosphate. Reaction R01061 (Bpro_4826), as in step 6 of reaction sequence 7.
6) D-Glyceraldehyde 3-phosphate <=> Glycerone phosphate. Reaction R01015 (Bpro_3258), as in step 5 of reaction sequence 7.
7) Glycerone phosphate + D-Glyceraldehyde 3-phosphate <=> D-Fructose 1,6-bisphosphate. Reaction R01068 (Bpro_4741, Bpro_4630), as in step 4 of reaction sequence 7.
8) D-Fructose 1,6-bisphosphate <=> D-Fructose 6-phosphate. D-Fructose 1,6-bisphosphate + H2O <=> D-Fructose 6-phosphate + Orthophosphate (R00762, EC 3.1.3.11). Catalysed by fructose-1,6-bisphosphatase I: Bpro_1586.

Reaction sequence 14
1) ADP <=> dADP. dADP + Thioredoxin disulfide + H2O <=> Thioredoxin + ADP (R02017, EC 1.17.4.1). Catalysed by ribonucleoside-diphosphate reductase alpha chain: Bpro_1107, Bpro_4588, Bpro_5207, Bpro_5497; ribonucleoside-diphosphate reductase beta chain: Bpro_1106.
2) dADP <=> dATP. ATP + dADP <=> ADP + dATP (R01137, EC 2.7.4.6). Catalysed by nucleoside-diphosphate kinase: Bpro_2612.
3) New starting compound: GDP <=> dGDP. dGDP + Thioredoxin disulfide + H2O <=> GDP + Thioredoxin (R02019, EC 1.17.4.1). Catalysed by ribonucleoside-diphosphate reductase alpha chain: Bpro_1107, Bpro_4588, Bpro_5207, Bpro_5497; ribonucleoside-diphosphate reductase beta chain: Bpro_1106.
4) dGDP <=> dGTP. ATP + dGDP <=> ADP + dGTP (R01857, EC 2.7.4.6). Catalysed by nucleoside-diphosphate kinase: Bpro_2612.
5) New starting compound: CDP <=> dCDP. dCDP + Thioredoxin disulfide + H2O <=> Thioredoxin + CDP (R02024, EC 1.17.4.1). Catalysed by ribonucleoside-diphosphate reductase alpha chain: Bpro_1107, Bpro_4588, Bpro_5207, Bpro_5497; ribonucleoside-diphosphate reductase beta chain: Bpro_1106.
6) dCDP <=> dCTP. ATP + dCDP <=> ADP + dCTP (R02326, EC 2.7.4.6). Catalysed by nucleoside-diphosphate kinase: Bpro_2612.
7) New starting compound: UDP <=> dUDP. dUDP + Thioredoxin disulfide + H2O <=> Thioredoxin + UDP (R02018, EC 1.17.4.1). Catalysed by ribonucleoside-diphosphate reductase alpha chain: Bpro_1107, Bpro_4588, Bpro_5207, Bpro_5497; ribonucleoside-diphosphate reductase beta chain: Bpro_1106.
8) dUDP <=> dUTP. ATP + dUDP <=> ADP + dUTP (R02331, EC 2.7.4.6). Catalysed by nucleoside-diphosphate kinase: Bpro_2612.

Reaction sequence 15
1) GTP <=> Formamidopyrimidine nucleoside triphosphate. Reaction R00428 (Bpro_0869), as in step 1 of reaction sequence 3.
2) Formamidopyrimidine nucleoside triphosphate <=> 2,5-Diaminopyrimidine nucleoside triphosphate. Reaction R05046 (Bpro_0869), as in step 2 of reaction sequence 3.
3) 2,5-Diaminopyrimidine nucleoside triphosphate <=> 2,5-Diamino-6-(5'-triphosphoryl-3',4'-trihydroxy-2'-oxopentyl)-amino-4-oxopyrimidine. Reaction R05048 (Bpro_0869), as in step 3 of reaction sequence 3.
4) 2,5-Diamino-6-(5'-triphosphoryl-3',4'-trihydroxy-2'-oxopentyl)-amino-4-oxopyrimidine <=> 7,8-Dihydroneopterin 3'-triphosphate. Reaction R04639 (Bpro_0869), as in step 4 of reaction sequence 3.
5) 7,8-Dihydroneopterin 3'-triphosphate <=> 6-Carboxy-5,6,7,8-tetrahydropterin. 7,8-Dihydroneopterin 3'-triphosphate + H2O <=> 6-Carboxy-5,6,7,8-tetrahydropterin + Acetaldehyde + Triphosphate (R09959, EC 4.1.2.50). Catalysed by 6-pyruvoyltetrahydropterin/6-carboxytetrahydropterin synthase: Bpro_1495.
6) 6-Carboxy-5,6,7,8-tetrahydropterin <=> 7-Carboxy-7-carbaguanine. 6-Carboxy-5,6,7,8-tetrahydropterin <=> 7-Carboxy-7-carbaguanine + Ammonia (R10002, EC 4.3.99.3). Catalysed by 7-carboxy-7-deazaguanine synthase: Bpro_1494.
7) 7-Carboxy-7-carbaguanine <=> 7-Cyano-7-carbaguanine. 2 ATP + Ammonia + 7-Carboxy-7-carbaguanine <=> 2 AMP + 2 Diphosphate + 7-Cyano-7-carbaguanine (R09978, EC 6.3.4.20). Catalysed by 7-cyano-7-deazaguanine synthase: Bpro_0734, Bpro_1926.
8) 7-Cyano-7-carbaguanine <=> 7-Aminomethyl-7-carbaguanine. 7-Aminomethyl-7-carbaguanine + 2 NADP+ <=> 7-Cyano-7-carbaguanine + 2 NADPH + 2 H+ (R07605, EC 1.7.1.13). Catalysed by 7-cyano-7-deazaguanine reductase: Bpro_3710.

Reaction sequence 16
1) Phosphoenolpyruvate + D-Erythrose 4-phosphate <=> 2-Dehydro-3-deoxy-D-arabino-heptonate 7-phosphate. Phosphoenolpyruvate + D-Erythrose 4-phosphate + H2O <=> 2-Dehydro-3-deoxy-D-arabino-heptonate 7-phosphate + Orthophosphate (R01826, EC 2.5.1.54). Catalysed by 3-deoxy-7-phosphoheptulonate synthase: Bpro_1094, Bpro_2057.
2) 2-Dehydro-3-deoxy-D-arabino-heptonate 7-phosphate <=> 3-Dehydroquinate. 2-Dehydro-3-deoxy-D-arabino-heptonate 7-phosphate <=> 3-Dehydroquinate + Orthophosphate (R03083, EC 4.2.3.4). Catalysed by 3-dehydroquinate synthase: Bpro_0787.
3) 3-Dehydroquinate <=> 3-Dehydroshikimate. 3-Dehydroquinate <=> 3-Dehydroshikimate + H2O (R03084, EC 4.2.1.10). Catalysed by 3-dehydroquinate dehydratase II: Bpro_4497.
4) 3-Dehydroshikimate <=> Shikimate. Shikimate + NADP+ <=> 3-Dehydroshikimate + NADPH + H+ (R02413, EC 1.1.1.25). Catalysed by shikimate dehydrogenase: Bpro_1087, Bpro_4503.
5) Shikimate <=> Shikimate 3-phosphate. ATP + Shikimate <=> ADP + Shikimate 3-phosphate (R02412, EC 2.7.1.71). Catalysed by shikimate kinase: Bpro_0786.
6) Shikimate 3-phosphate <=> 5-O-(1-Carboxyvinyl)-3-phosphoshikimate. Phosphoenolpyruvate + Shikimate 3-phosphate <=> Orthophosphate + 5-O-(1-Carboxyvinyl)-3-phosphoshikimate (R03460, EC 2.5.1.19). Catalysed by 3-phosphoshikimate 1-carboxyvinyltransferase: Bpro_1790.
7) 5-O-(1-Carboxyvinyl)-3-phosphoshikimate <=> Chorismate. 5-O-(1-Carboxyvinyl)-3-phosphoshikimate <=> Chorismate + Orthophosphate (R01714, EC 4.2.3.5). Catalysed by chorismate synthase: Bpro_1842.

Reaction sequence 17
1) L-Aspartate <=> Iminoaspartate. L-Aspartate + Oxygen <=> Iminoaspartate + Hydrogen peroxide (R00481, EC 1.4.3.16). Catalysed by L-aspartate oxidase: Bpro_0905. Alternatively: L-Aspartate + NAD+ <=> Iminoaspartate + NADH + H+ (R07410, EC 1.4.1.21). Catalysed by aspartate dehydrogenase: Bpro_3686. Alternatively: L-Aspartate + NADP+ <=> Iminoaspartate + NADPH + H+ (R07407, EC 1.4.1.21). Catalysed by aspartate dehydrogenase: Bpro_3686.
2) Iminoaspartate <=> Quinolinate. Quinolinate + 2 H2O + Orthophosphate <=> Iminoaspartate + Glycerone phosphate (R04292, EC 2.5.1.72). Catalysed by quinolinate synthase: Bpro_0903.
3) Quinolinate <=> Nicotinate D-ribonucleotide. Nicotinate D-ribonucleotide + Diphosphate + CO2 <=> Quinolinate + 5-Phospho-alpha-D-ribose 1-diphosphate (R03348, EC 2.4.2.19). Catalysed by nicotinate-nucleotide pyrophosphorylase (carboxylating): Bpro_0902.
4) Nicotinate D-ribonucleotide <=> Deamino-NAD+. ATP + Nicotinate D-ribonucleotide <=> Diphosphate + Deamino-NAD+ (R03005, EC 2.7.7.18). Catalysed by nicotinate-nucleotide adenylyltransferase: Bpro_1971.
5) Deamino-NAD+ <=> NAD+. ATP + Deamino-NAD+ + L-Glutamine + H2O <=> AMP + Diphosphate + NAD+ + L-Glutamate (R00257, EC 6.3.5.1). Catalysed by NAD+ synthase (glutamine-hydrolysing): Bpro_2309.

Reaction sequence 18
1) D-Fructose 6-phosphate <=> D-Glucosamine 6-phosphate. L-Glutamine + D-Fructose 6-phosphate <=> L-Glutamate + D-Glucosamine 6-phosphate (R00768, EC 2.6.1.16). Catalysed by glutamine---fructose-6-phosphate transaminase (isomerizing): Bpro_0675.
2) D-Glucosamine 6-phosphate <=> alpha-D-Glucosamine 1-phosphate. alpha-D-Glucosamine 1-phosphate <=> D-Glucosamine 6-phosphate (R02060, EC 5.4.2.10). Catalysed by phosphoglucosamine mutase: Bpro_2850.
3) alpha-D-Glucosamine 1-phosphate <=> N-Acetyl-alpha-D-glucosamine 1-phosphate. Acetyl-CoA + alpha-D-Glucosamine 1-phosphate <=> CoA + N-Acetyl-alpha-D-glucosamine 1-phosphate (R05332, EC 2.3.1.157). Catalysed by bifunctional UDP-N-acetylglucosamine pyrophosphorylase / glucosamine-1-phosphate N-acetyltransferase: Bpro_0671.
4) N-Acetyl-alpha-D-glucosamine 1-phosphate <=> UDP-N-acetyl-alpha-D-glucosamine. UTP + N-Acetyl-alpha-D-glucosamine 1-phosphate <=> Diphosphate + UDP-N-acetyl-alpha-D-glucosamine (R00416, EC 2.7.7.23). Catalysed by bifunctional UDP-N-acetylglucosamine pyrophosphorylase / glucosamine-1-phosphate N-acetyltransferase: Bpro_0671.
5) UDP-N-acetyl-alpha-D-glucosamine <=> UDP-N-acetyl-3-(1-carboxyvinyl)-D-glucosamine. Phosphoenolpyruvate + UDP-N-acetyl-alpha-D-glucosamine <=> UDP-N-acetyl-3-(1-carboxyvinyl)-D-glucosamine + Orthophosphate (R00660, EC 2.5.1.7). Catalysed by UDP-N-acetylglucosamine 1-carboxyvinyltransferase: Bpro_0802.
6) UDP-N-acetyl-3-(1-carboxyvinyl)-D-glucosamine <=> UDP-N-acetylmuramate. UDP-N-acetylmuramate + NAD+ <=> UDP-N-acetyl-3-(1-carboxyvinyl)-D-glucosamine + NADH + H+ (R03191, EC 1.3.1.98). Catalysed by UDP-N-acetylmuramate dehydrogenase: Bpro_1597. Alternatively: UDP-N-acetylmuramate + NADP+ <=> UDP-N-acetyl-3-(1-carboxyvinyl)-D-glucosamine + NADPH + H+ (R03192, EC 1.3.1.98). Catalysed by UDP-N-acetylmuramate dehydrogenase: Bpro_1597.

Reaction sequence 19
1) Chorismate <=> Anthranilate. Chorismate + Ammonia <=> Anthranilate + Pyruvate + H2O (R00985, EC 4.1.3.27). Catalysed by anthranilate synthase component I: Bpro_4457; anthranilate synthase component II: Bpro_4455. Alternatively: Chorismate + L-Glutamine <=> Anthranilate + Pyruvate + L-Glutamate (R00986, EC 4.1.3.27). Catalysed by anthranilate synthase component I: Bpro_4457; anthranilate synthase component II: Bpro_4455.
2) Anthranilate <=> N-(5-Phospho-D-ribosyl)anthranilate. N-(5-Phospho-D-ribosyl)anthranilate + Diphosphate <=> Anthranilate + 5-Phospho-alpha-D-ribose 1-diphosphate (R01073, EC 2.4.2.18). Catalysed by anthranilate phosphoribosyltransferase: Bpro_4452.
3) N-(5-Phospho-D-ribosyl)anthranilate <=> 1-(2-Carboxyphenylamino)-1-deoxy-D-ribulose 5-phosphate (R03509, EC 5.3.1.24). Catalysed by phosphoribosylanthranilate isomerase: Bpro_3615.
4) 1-(2-Carboxyphenylamino)-1-deoxy-D-ribulose 5-phosphate <=> Indoleglycerol phosphate. 1-(2-Carboxyphenylamino)-1-deoxy-D-ribulose 5-phosphate <=> Indoleglycerol phosphate + CO2 + H2O (R03508, EC 4.1.1.48). Catalysed by indole-3-glycerol phosphate synthase: Bpro_4451.
5) Indoleglycerol phosphate <=> L-Tryptophan. L-Serine + Indoleglycerol phosphate <=> L-Tryptophan + D-Glyceraldehyde 3-phosphate + H2O (R02722, EC 4.2.1.20). Catalysed by tryptophan synthase alpha chain: Bpro_3617; tryptophan synthase beta chain: Bpro_3616.

Reaction sequence 20
1) L-Glutamate <=> N-Acetyl-L-glutamate. Acetyl-CoA + L-Glutamate <=> CoA + N-Acetyl-L-glutamate (R00259, EC 2.3.1.1). Catalysed by glutamate N-acetyltransferase / amino-acid N-acetyltransferase: Bpro_0829; amino-acid N-acetyltransferase: Bpro_2397; N-acetylglutamate synthase: Bpro_2418.
2) N-Acetyl-L-glutamate <=> N-Acetyl-L-glutamate 5-phosphate. ATP + N-Acetyl-L-glutamate <=> ADP + N-Acetyl-L-glutamate 5-phosphate (R02649, EC 2.7.2.8). Catalysed by acetylglutamate kinase: Bpro_3982.
3) N-Acetyl-L-glutamate 5-phosphate <=> N-Acetyl-L-glutamate 5-semialdehyde. N-Acetyl-L-glutamate 5-semialdehyde + Orthophosphate + NADP+ <=> N-Acetyl-L-glutamate 5-phosphate + NADPH + H+ (R03443, EC 1.2.1.38). Catalysed by N-acetyl-gamma-glutamyl-phosphate reductase: Bpro_4683.
4) N-Acetyl-L-glutamate 5-semialdehyde <=> N-Acetylornithine. N-Acetylornithine + 2-Oxoglutarate <=> N-Acetyl-L-glutamate 5-semialdehyde + L-Glutamate (R02283, EC 2.6.1.11). Catalysed by acetylornithine/N-succinyldiaminopimelate aminotransferase: Bpro_3572.
5) N-Acetylornithine <=> L-Ornithine. N-Acetylornithine + H2O <=> Acetate + L-Ornithine (R00669, EC 3.5.1.16). Catalysed by acetylornithine deacetylase: Bpro_0411, Bpro_2527, Bpro_3411. Alternatively: N-Acetylornithine + L-Glutamate <=> L-Ornithine + N-Acetyl-L-glutamate (R02282, EC 2.3.1.35). Catalysed by glutamate N-acetyltransferase / amino-acid N-acetyltransferase: Bpro_0829.

Reaction sequence 21
1) Acetyl-CoA + Oxaloacetate <=> Citrate. Reaction R00351 (Bpro_3605), as in step 1 of reaction sequence 5.
2) Citrate <=> cis-Aconitate. Reaction R01325 (Bpro_3592, Bpro_3871, Bpro_3595), as in step 2 of reaction sequence 5.
3) cis-Aconitate <=> Isocitrate. Reaction R01900 (Bpro_3592, Bpro_3871, Bpro_3595), as in step 2 of reaction sequence 5.
4) Isocitrate <=> Glyoxylate. Isocitrate <=> Succinate + Glyoxylate (R00479, EC 4.1.3.1). Catalysed by isocitrate/methylisocitrate lyase: Bpro_2101.
5) Acetyl-CoA + Glyoxylate <=> (S)-Malate. (S)-Malate + CoA <=> Acetyl-CoA + H2O + Glyoxylate (R00472, EC 2.3.3.9). Catalysed by malate synthase: Bpro_4517.
6) (S)-Malate <=> Oxaloacetate. Reaction R00342 (Bpro_3598), as in step 10 of reaction sequence 5.

Reaction sequence 22
1) L-Aspartate <=> 4-Phospho-L-aspartate. Reaction R00480 (Bpro_2860), as in step 1 of reaction sequence 8.
2) 4-Phospho-L-aspartate <=> L-Aspartate 4-semialdehyde. Reaction R02291 (Bpro_3612), as in step 2 of reaction sequence 8.
3) L-Aspartate 4-semialdehyde <=> L-Homoserine. L-Homoserine + NAD+ <=> L-Aspartate 4-semialdehyde + NADH + H+ (R01773, EC 1.1.1.3). Catalysed by homoserine dehydrogenase: Bpro_2190, Bpro_5333. Alternatively: L-Homoserine + NADP+ <=> L-Aspartate 4-semialdehyde + NADPH + H+ (R01775, EC 1.1.1.3). Catalysed by homoserine dehydrogenase: Bpro_2190, Bpro_5333.
4) L-Homoserine <=> O-Phospho-L-homoserine. ATP + L-Homoserine <=> ADP + O-Phospho-L-homoserine (R01771, EC 2.7.1.39). Catalysed by homoserine kinase type II: Bpro_1727.

This pathway is Metabolic pathways - Polaromonas sp. JS666.
KEGG pathway pol01100
